Butanoate metabolism in an organism or community that the file does not name
Subsystem of Model Exported from COBRA Toolbox (emilpaulitz/PCM), a genome-scale metabolic model of an organism or community that the file does not name. It holds 10 reactions and 31 genes.

reaction | equation | compartment | EC | gene rule | PMID
pyruvate:pyruvate acetaldehydetransferase (decarboxylating); | 2 Pyruvate + H+, proton => CO2, carbon dioxide + 2-Acetolactate | chloroplast | 2.2.1.6 | LOC104426156 or LOC104434221 or lcl_NC_052613.1_prot_XP_039161809.1_47 or lcl_NC_052622.1_prot_XP_010037411.2_2597 | -
succinate:quinone oxidoreductase | Quinone + Succinate => 2 H+, proton + Fumarate + Hydroquinone | chloroplast | 1.3.5.1 | LOC104423370 or lcl_NC_052612.1_prot_XP_039171008.1_3024 | -
rxn02527 | Nicotinamide adenine dinucleotide - reduced + H+, proton + Butanal => Nicotinamide adenine dinucleotide + 1-Butanol | chloroplast | 1.1.1.- | lcl_NC_052614.1_prot_XP_010047290.2_484 or lcl_NC_052617.1_prot_XP_010062372.1_3100 or lcl_NC_052618.1_prot_XP_010067082.1_2805 or lcl_NC_052622.1_prot_XP_010035847.2_1106 | -
rxn02528 | Nicotinamide adenine dinucleotide phosphate - reduced + H+, proton + Butanal => Nicotinamide adenine dinucleotide phosphate + 1-Butanol | chloroplast | 1.1.1.- | lcl_NC_052614.1_prot_XP_010047290.2_484 or lcl_NC_052617.1_prot_XP_010062372.1_3100 or lcl_NC_052618.1_prot_XP_010067082.1_2805 or lcl_NC_052622.1_prot_XP_010035847.2_1106 | -
acetyl-CoA:acetyl-CoA C-acetyltransferase | 2 [FA0705] CoA 2:0 [Acetyl coenzyme A] + 4 H+, proton <=> Coenzyme A + Acetoacetyl-CoA | chloroplast | 2.3.1.16, 2.3.1.9 | lcl_NC_052615.1_prot_XP_010039422.2_1132 or lcl_NC_052619.1_prot_XP_010069705.2_970 | -
acetyl-CoA:acetoacetyl-CoA C-acetyltransferase (thioester-hydrolysing, carboxymethyl-forming) | H2O, water + [FA0705] CoA 2:0 [Acetyl coenzyme A] + Acetoacetyl-CoA => Coenzyme A + (S)-3-Hydroxy-3-methylglutaryl-CoA | chloroplast | 2.3.3.10 | Potri.003G120300 or Potri.001G111700 or Potri.003G120400 | -
(S)-3-hydroxy-3-methylglutaryl-CoA acetoacetate-lyase (acetyl-CoA-forming) | (S)-3-Hydroxy-3-methylglutaryl-CoA => [FA0705] CoA 2:0 [Acetyl coenzyme A] + 4 H+, proton + Acetoacetate | chloroplast | 4.1.3.4 | Potri.001G274100 or Potri.009G068600 or Potri.006G036800 or Potri.016G035100 | -
4-aminobutanoate:2-oxoglutarate aminotransferase | alpha-Ketoglutarate, 2-Oxoglutarate + H+, proton + 4-Aminobutanoate <=> Glutamate + Succinate semialdehyde | chloroplast | 2.6.1.19 | Potri.016G018500 or Potri.006G020900 | -
L-glutamate 1-carboxy-lyase (4-aminobutanoate-forming) | Glutamate + H+, proton => CO2, carbon dioxide + 4-Aminobutanoate | chloroplast | 4.1.1.15 | Potri.T059300 or Potri.010G100500 or Potri.T059200 or Potri.008G141100 or Potri.004G075300 or Potri.004G075200 or Potri.012G039000 | -
succinate-semialdehyde:NAD+ oxidoreductase | H2O, water + Nicotinamide adenine dinucleotide + Succinate semialdehyde => Nicotinamide adenine dinucleotide - reduced + H+, proton + Succinate | chloroplast | 1.2.1.16, 1.2.1.24 | Potri.016G102000 or Potri.010G174000 or Potri.008G081900 | -